# Nucleotide metabolism - Halomonas sp. A40-4
KEGG pathway hspe01232
Organism: Halomonas sp. A40-4 (Prokaryotes > Bacteria > other Gammaproteobacteria > Halomonas)
The steps and any description are KEGG's general ones. This genome's genes are matched to them by orthology.
Only part of this genome's gene assignments is listed here.
Class: Pathway map

Pyrimidine deoxyribonucleotide biosynthesis, UDP => dTTP (module M00938, complete in this genome)
(1) UDP <=> dUDP. dUDP + Thioredoxin disulfide + H2O <=> Thioredoxin + UDP (R02018, EC 1.17.4.1). Catalysed by ribonucleoside-diphosphate reductase beta chain: nrdF (IT895_10640).
(2) dUDP <=> dUTP. ATP + dUDP <=> ADP + dUTP (R02331, EC 2.7.4.6). Catalysed by nucleoside-diphosphate kinase: ndk (IT895_03025).
(3) dUTP => dUMP. dUTP + H2O <=> dUMP + Diphosphate (R02100, EC 3.6.1.23). Catalysed by dUTP diphosphatase: dut (IT895_02415).
(4) dUMP => dTMP. Reaction R02101 or R06613.
(5) dTMP => dTDP. Reaction R02094.
(6) dTDP <=> dTTP. ATP + dTDP <=> ADP + dTTP (R02093, EC 2.7.4.6). Catalysed by nucleoside-diphosphate kinase: ndk.

Adenine ribonucleotide biosynthesis, IMP => ADP,ATP (module M00049, complete in this genome)
(1) IMP => N6-(1,2-Dicarboxyethyl)-AMP. Reaction R01135.
(2) N6-(1,2-Dicarboxyethyl)-AMP => AMP. N6-(1,2-Dicarboxyethyl)-AMP <=> Fumarate + AMP (R01083, EC 4.3.2.2). Catalysed by adenylosuccinate lyase: purB (IT895_12930).
(3) AMP <=> ADP. ATP + AMP <=> 2 ADP (R00127, EC 2.7.4.3). Catalysed by adenylate kinase: adk (IT895_15270).
(4) ADP <=> ATP. ATP + NDP <=> ADP + Nucleoside triphosphate (R00331, EC 2.7.4.6). Catalysed by nucleoside-diphosphate kinase: ndk.

Deoxyribonucleotide biosynthesis, ADP/GDP/CDP/UDP => dATP/dGTP/dCTP/dUTP (module M00053, partly present)
(1) ADP => dADP. dADP + Thioredoxin disulfide + H2O <=> Thioredoxin + ADP (R02017, EC 1.17.4.1). Catalysed by ribonucleoside-diphosphate reductase beta chain: nrdF.
(2) dADP <=> dATP. ATP + dADP <=> ADP + dATP (R01137, EC 2.7.4.6). Catalysed by nucleoside-diphosphate kinase: ndk.
(3) New starting compound: GDP => dGDP. dGDP + Thioredoxin disulfide + H2O <=> GDP + Thioredoxin (R02019, EC 1.17.4.1). Catalysed by ribonucleoside-diphosphate reductase beta chain: nrdF.
(4) dGDP <=> dGTP. ATP + dGDP <=> ADP + dGTP (R01857, EC 2.7.4.6). Catalysed by nucleoside-diphosphate kinase: ndk.
(5) New starting compound: CDP => dCDP. dCDP + Thioredoxin disulfide + H2O <=> Thioredoxin + CDP (R02024, EC 1.17.4.1). Catalysed by ribonucleoside-diphosphate reductase beta chain: nrdF.
(6) dCDP <=> dCTP. ATP + dCDP <=> ADP + dCTP (R02326, EC 2.7.4.6). Catalysed by nucleoside-diphosphate kinase: ndk.
(7) New starting compound: UDP <=> dUDP. Reaction R02018 (nrdF), as in step 1 of module M00938.
(8) dUDP <=> dUTP. Reaction R02331 (ndk), as in step 2 of module M00938.

Guanine ribonucleotide biosynthesis, IMP => GDP,GTP (module M00050, partly present)
(1) IMP => Xanthosine 5'-phosphate. IMP + NAD+ + H2O <=> Xanthosine 5'-phosphate + NADH + H+ (R01130, EC 1.1.1.205). Catalysed by IMP dehydrogenase: guaB (IT895_03635).
(2) Xanthosine 5'-phosphate => GMP. Reaction R01230 or R01231.
(3) GMP <=> GDP. ATP + GMP <=> ADP + GDP (R00332, EC 2.7.4.8). Catalysed by guanylate kinase: gmk (IT895_18660).
(4) GDP <=> GTP. ATP + GDP <=> ADP + GTP (R00330, EC 2.7.4.6). Catalysed by nucleoside-diphosphate kinase: ndk.

Pyrimidine ribonucleotide biosynthesis, UMP => UDP/UTP,CDP/CTP (module M00052, partly present)
(1) UMP <=> UDP. ATP + UMP <=> ADP + UDP (R00158, EC 2.7.4.22). Catalysed by uridylate kinase: pyrH (IT895_02515).
(2) UDP <=> UTP. ATP + UDP <=> ADP + UTP (R00156, EC 2.7.4.6). Catalysed by nucleoside-diphosphate kinase: ndk.
(3) UTP => CTP. Reaction R00571 or R00573.
(4) CTP <=> CDP. ATP + CDP <=> ADP + CTP (R00570, EC 2.7.4.6). Catalysed by nucleoside-diphosphate kinase: ndk.

Guanine ribonucleotide degradation, GMP => Urate (module M00959, partly present)
(1) GMP => Guanosine. GMP + H2O <=> Guanosine + Orthophosphate (R01227, EC 3.1.3.5, 3.1.3.-). Catalysed by 5'/3'-nucleotidase: surE (IT895_14575); GMP/IMP 5'-nucleotidase: yrfG (IT895_11900).
(2) Guanosine <=> Guanine. Guanosine + Orthophosphate <=> Guanine + alpha-D-Ribose 1-phosphate (R02147, EC 2.4.2.1). Catalysed by purine-nucleoside phosphorylase: deoD (IT895_13655).
(3) Guanine => Xanthine. Guanine + H2O <=> Xanthine + Ammonia (R01676, EC 3.5.4.3). Catalysed by guanine deaminase: guaD (IT895_08580).
(4) Xanthine => Urate. Reaction R02103 or R02107.

Further reactions
* IMP => Inosine. IMP + H2O <=> Inosine + Orthophosphate (R01126, EC 3.1.3.5, 3.1.3.-). Catalysed by 5'/3'-nucleotidase: surE; GMP/IMP 5'-nucleotidase: yrfG.
* AMP => Adenosine. AMP + H2O <=> Adenosine + Orthophosphate (R00183, EC 3.1.3.5). Catalysed by 5'/3'-nucleotidase: surE.
* Inosine <=> Hypoxanthine. Inosine + Orthophosphate <=> Hypoxanthine + alpha-D-Ribose 1-phosphate (R01863, EC 2.4.2.1). Catalysed by purine-nucleoside phosphorylase: deoD.
* AMP => Adenine. AMP + H2O <=> Adenine + D-Ribose 5-phosphate (R00182, EC 3.2.2.4). Catalysed by pyrimidine/purine-5'-nucleotide nucleosidase: IT895_09475.
* dGMP => Deoxyguanosine. dGMP + H2O <=> Deoxyguanosine + Orthophosphate (R01968, EC 3.1.3.5). Catalysed by 5'/3'-nucleotidase: surE.
* Deoxyguanosine <=> Guanine. Deoxyguanosine + Orthophosphate <=> Guanine + 2-Deoxy-D-ribose 1-phosphate (R01969, EC 2.4.2.1). Catalysed by purine-nucleoside phosphorylase: deoD.
* Guanine => GMP. GMP + Diphosphate <=> Guanine + 5-Phospho-alpha-D-ribose 1-diphosphate (R01229, EC 2.4.2.22). Catalysed by xanthine phosphoribosyltransferase: gpt (IT895_08345).
* dGMP <=> dGDP. ATP + dGMP <=> ADP + dGDP (R02090, EC 2.7.4.8). Catalysed by guanylate kinase: gmk.
* CMP => Cytosine. CMP + H2O <=> Cytosine + D-Ribose 5-phosphate (R00510, EC 3.2.2.10). Catalysed by pyrimidine/purine-5'-nucleotide nucleosidase: IT895_09475.
* Cytosine => Uracil. Cytosine + H2O <=> Uracil + Ammonia (R00974, EC 3.5.4.1). Catalysed by cytosine/creatinine deaminase: codA (IT895_16535).
* Uracil => UMP. UMP + Diphosphate <=> Uracil + 5-Phospho-alpha-D-ribose 1-diphosphate (R00966, EC 2.4.2.9). Catalysed by uracil phosphoribosyltransferase: upp (IT895_08355).
* UMP => Uridine. UMP + H2O <=> Uridine + Orthophosphate (R00963, EC 3.1.3.5). Catalysed by 5'/3'-nucleotidase: surE.
* UMP => Uracil. UMP + H2O <=> Uracil + D-Ribose 5-phosphate (R12955, EC 3.2.2.10). Catalysed by pyrimidine/purine-5'-nucleotide nucleosidase: IT895_09475.
* CMP => Cytidine. CMP + H2O <=> Cytidine + Orthophosphate (R00511, EC 3.1.3.5). Catalysed by 5'/3'-nucleotidase: surE.
* CMP <=> CDP. ATP + CMP <=> ADP + CDP (R00512, EC 2.7.4.25). Catalysed by CMP/dCMP kinase: cmk (IT895_09640).
* Cytidine => Uridine. Cytidine + H2O <=> Uridine + Ammonia (R01878, EC 3.5.4.5). Catalysed by cytidine deaminase: cdd (IT895_13660).
* dUMP => Deoxyuridine. dUMP + H2O <=> Deoxyuridine + Orthophosphate (R02102, EC 3.1.3.5). Catalysed by 5'/3'-nucleotidase: surE.
* dCMP => Deoxycytidine. dCMP + H2O <=> Deoxycytidine + Orthophosphate (R01664, EC 3.1.3.5). Catalysed by 5'/3'-nucleotidase: surE.
* dCMP <=> dCDP. ATP + dCMP <=> ADP + dCDP (R01665, EC 2.7.4.25). Catalysed by CMP/dCMP kinase: cmk.
* Deoxycytidine => Deoxyuridine. Deoxycytidine + H2O <=> Deoxyuridine + Ammonia (R02485, EC 3.5.4.5). Catalysed by cytidine deaminase: cdd.
* dTMP => Thymidine. dTMP + H2O <=> Thymidine + Orthophosphate (R01569, EC 3.1.3.5). Catalysed by 5'/3'-nucleotidase: surE.
* dTMP => Thymine. dTMP + H2O <=> Thymine + 2-Deoxy-D-ribose 1-phosphate (R12956, EC 3.2.2.10). Catalysed by pyrimidine/purine-5'-nucleotide nucleosidase: IT895_09475.
* Thymidine <=> Thymine. Thymidine + Orthophosphate <=> Thymine + 2-Deoxy-D-ribose 1-phosphate (R01570, EC 2.4.2.4). Catalysed by thymidine phosphorylase: deoA (IT895_13645).
* dTTP => dTMP. dTTP + H2O <=> dTMP + Diphosphate (R11323, EC 3.6.1.9, 3.6.1.-). Catalysed by nucleoside triphosphate diphosphatase: mazG (IT895_10505); nucleoside triphosphate pyrophosphatase: maf (IT895_11145).
* Adenosine <=> Adenine. Adenosine + Orthophosphate <=> Adenine + alpha-D-Ribose 1-phosphate (R01561, EC 2.4.2.1). Catalysed by purine-nucleoside phosphorylase: deoD.
* Xanthine => Xanthosine 5'-phosphate. Xanthosine 5'-phosphate + Diphosphate <=> Xanthine + 5-Phospho-alpha-D-ribose 1-diphosphate (R02142, EC 2.4.2.22). Catalysed by xanthine phosphoribosyltransferase: gpt.
* Xanthosine 5'-phosphate => Xanthosine. Xanthosine 5'-phosphate + H2O <=> Xanthosine + Orthophosphate (R02719, EC 3.1.3.5). Catalysed by 5'/3'-nucleotidase: surE.
* Xanthosine <=> Xanthine. Xanthosine + Orthophosphate <=> Xanthine + alpha-D-Ribose 1-phosphate (R02297, EC 2.4.2.1). Catalysed by purine-nucleoside phosphorylase: deoD.
* ATP => AMP. ATP + H2O <=> AMP + Diphosphate (R00087, EC 3.6.1.9). Catalysed by nucleoside triphosphate diphosphatase: mazG.
* GTP => GMP. GTP + H2O <=> GMP + Diphosphate (R00426, EC 3.6.1.9). Catalysed by nucleoside triphosphate diphosphatase: mazG.
* UTP => UMP. UTP + H2O <=> UMP + Diphosphate (R00662, EC 3.6.1.9, 3.6.1.-). Catalysed by nucleoside triphosphate diphosphatase: mazG; nucleoside triphosphate pyrophosphatase: maf.
* CTP => CMP. CTP + H2O <=> CMP + Diphosphate (R00515, EC 3.6.1.9, 3.6.1.-). Catalysed by nucleoside triphosphate diphosphatase: mazG; nucleoside triphosphate pyrophosphatase: maf.
* XTP => Xanthosine 5'-phosphate. XTP + H2O <=> Xanthosine 5'-phosphate + Diphosphate (R02720, EC 3.6.1.66). Catalysed by XTP/dITP diphosphohydrolase: rdgB (IT895_19285).
* dIDP <=> dITP. ATP + dIDP <=> ADP + dITP (R03530, EC 2.7.4.6). Catalysed by nucleoside-diphosphate kinase: ndk.
* dITP => 2'-Deoxyinosine 5'-phosphate. dITP + H2O <=> 2'-Deoxyinosine 5'-phosphate + Diphosphate (R03531, EC 3.6.1.66). Catalysed by XTP/dITP diphosphohydrolase: rdgB.
* 2'-Deoxyinosine 5'-phosphate => Deoxyinosine. 2'-Deoxyinosine 5'-phosphate + H2O <=> Deoxyinosine + Orthophosphate (R12958, EC 3.1.3.5). Catalysed by 5'/3'-nucleotidase: surE.
* Deoxyinosine <=> Hypoxanthine. Deoxyinosine + Orthophosphate <=> Hypoxanthine + 2-Deoxy-D-ribose 1-phosphate (R02748, EC 2.4.2.1). Catalysed by purine-nucleoside phosphorylase: deoD.
* IDP <=> ITP. ATP + IDP <=> ADP + ITP (R00722, EC 2.7.4.6). Catalysed by nucleoside-diphosphate kinase: ndk.
* dAMP <=> dADP. ATP + dAMP <=> ADP + dADP (R01547, EC 2.7.4.3). Catalysed by adenylate kinase: adk.
* dAMP => Deoxyadenosine. dAMP + H2O <=> Deoxyadenosine + Orthophosphate (R02088, EC 3.1.3.5). Catalysed by 5'/3'-nucleotidase: surE.
* Deoxyadenosine <=> Adenine. Deoxyadenosine + Orthophosphate <=> Adenine + 2-Deoxy-D-ribose 1-phosphate (R02557, EC 2.4.2.1). Catalysed by purine-nucleoside phosphorylase: deoD.

Modules complete in this genome
* Adenine ribonucleotide biosynthesis, IMP => ADP,ATP (M00049)
* Pyrimidine deoxyribonucleotide biosynthesis, UDP => dTTP (M00938)
